Gut microbiome atlas model msp_0378: Reactions with no subsystem (part 2 of 3)
Organism: [Eubacterium] sp. CAG:156 (metagenomic species pangenome msp_0378)
495 reactions.

reaction | equation | compartment | EC | gene rule | PMID
Phosphatidate phosphatase (n-C16:0) | H2O + 1,2-dihexadecanoyl-sn-glycerol 3-phosphate -> Phosphate + H+ + 1,2-Diacyl-sn-glycerol dihexadecanoyl | cytosol | 3.1.3.4 | - | -
diacylglycerol kinase (n-C16:0) | ATP + 1,2-Diacyl-sn-glycerol dihexadecanoyl -> ADP + 1,2-dihexadecanoyl-sn-glycerol 3-phosphate | cytosol | 2.7.1.107 | - | -
Lysophospholipase L1 (2-acylglycerophosphotidate, n-C16:0) (periplasm) | H2O + 1-hexadecanoyl-sn-glycerol 3-phosphate -> H+ + Glycerol-3-phosphate + Palmitate | cytosol | 3.1.1.5 | - | -
glycerol-3-phosphate acyltransferase (C16:1) | Glycerol-3-phosphate + Hexadecenoyl-ACP -> ACP + 1-hexadec-9-enoyl-sn-glycerol 3-phosphate | cytosol | 2.3.1.15 | - | -
1-hexadec-7-enoyl-sn-glycerol 3-phosphate O-acyltransferase (n-C16:1) | Hexadecenoyl-ACP + 1-hexadec-9-enoyl-sn-glycerol 3-phosphate -> ACP + 1,2-dihexadec-9-enoyl-sn-glycerol 3-phosphate | cytosol | 2.3.1.51 | - | -
Phosphatidate phosphatase (n-C16:1) | H2O + 1,2-dihexadec-9-enoyl-sn-glycerol 3-phosphate -> Phosphate + H+ + 1,2-Diacyl-sn-glycerol dihexadec-9-enoyl | cytosol | 3.1.3.4 | - | -
diacylglycerol kinase (n-C16:1) | ATP + 1,2-Diacyl-sn-glycerol dihexadec-9-enoyl -> ADP + 1,2-dihexadec-9-enoyl-sn-glycerol 3-phosphate | cytosol | 2.7.1.107 | - | -
Lysophospholipase L1 (2-acylglycerophosphotidate, n-C16:1) (periplasm) | H2O + 1-hexadec-9-enoyl-sn-glycerol 3-phosphate -> H+ + Glycerol-3-phosphate + hexadecenoate | cytosol | 3.1.1.5 | - | -
glycerol-3-phosphate acyltransferase (C18:0) | Glycerol-3-phosphate + Octadecanoyl-ACP -> ACP + 1-octadecanoyl-sn-glycerol 3-phosphate | cytosol | 2.3.1.15 | - | -
1-octadecanoyl-sn-glycerol 3-phosphate O-acyltransferase (n-C18:0) | Octadecanoyl-ACP + 1-octadecanoyl-sn-glycerol 3-phosphate -> ACP + 1,2-dioctadecanoyl-sn-glycerol 3-phosphate | cytosol | 2.3.1.51 | - | -
Lysophospholipase L1 (2-acylglycerophosphotidate, n-C18:0) (periplasm) | H2O + 1-octadecanoyl-sn-glycerol 3-phosphate -> H+ + Glycerol-3-phosphate + ocdca | cytosol | 3.1.1.5 | - | -
palmitoyl-glycerol-3-phosphate O-acyltransferase | Glycerol-3-phosphate + Palmitoyl-CoA -> CoA + 1-hexadecanoyl-sn-glycerol 3-phosphate | cytosol | 2.3.1.15 | - | -
palmitoyl-1-acylglycerol-3-phosphate O-acyltransferase | Palmitoyl-CoA + 1-hexadecanoyl-sn-glycerol 3-phosphate -> CoA + 1,2-dihexadecanoyl-sn-glycerol 3-phosphate | cytosol | 2.3.1.51 | - | -
isoheptadecanoyl-glycerol-3-phosphate O-acyltransferase | Glycerol-3-phosphate + fa11coa -> CoA + 1-isoheptadecanoyl-sn-glycerol 3-phosphate | cytosol | 2.3.1.15 | - | -
isoheptadecanoyl-1-acylglycerol-3-phosphate O-acyltransferase | fa11coa + 1-isoheptadecanoyl-sn-glycerol 3-phosphate -> CoA + 1,2-diisoheptadecanoyl-sn-glycerol 3-phosphate | cytosol | 2.3.1.51 | - | -
isoheptadecanoyl-phosphatidic acid phosphatase | H2O + 1,2-diisoheptadecanoyl-sn-glycerol 3-phosphate -> Phosphate + H+ + 1,2-Diisoheptadecanoyl-sn-glycerol | cytosol | 3.1.3.4 | - | -
isoheptadecanoyl-Diacylglycerol kinase | ATP + 1,2-Diisoheptadecanoyl-sn-glycerol -> ADP + 1,2-diisoheptadecanoyl-sn-glycerol 3-phosphate | cytosol | 2.7.1.107 | - | -
anteisoheptadecanoyl-glycerol-3-phosphate O-acyltransferase | Glycerol-3-phosphate + fa12coa -> CoA + 1-anteisoheptadecanoyl-sn-glycerol 3-phosphate | cytosol | 2.3.1.15 | - | -
anteisoheptadecanoyl-1-acylglycerol-3-phosphate O-acyltransferase | fa12coa + 1-anteisoheptadecanoyl-sn-glycerol 3-phosphate -> CoA + 1,2-dianteisoheptadecanoyl-sn-glycerol 3-phosphate | cytosol | 2.3.1.51 | - | -
anteisoheptadecanoyl-phosphatidic acid phosphatase | H2O + 1,2-dianteisoheptadecanoyl-sn-glycerol 3-phosphate -> Phosphate + H+ + 1,2-Dianteisoheptadecanoyl-sn-glycerol | cytosol | 3.1.3.4 | - | -
anteisoheptadecanoyl-Diacylglycerol kinase | ATP + 1,2-Dianteisoheptadecanoyl-sn-glycerol -> ADP + 1,2-dianteisoheptadecanoyl-sn-glycerol 3-phosphate | cytosol | 2.7.1.107 | - | -
isotetradecanoyl-glycerol-3-phosphate O-acyltransferase | Glycerol-3-phosphate + fa1coa -> CoA + 1-isotetradecanoyl-sn-glycerol 3-phosphate | cytosol | 2.3.1.15 | - | -
isotetradecanoyl-1-acylglycerol-3-phosphate O-acyltransferase | fa1coa + 1-isotetradecanoyl-sn-glycerol 3-phosphate -> CoA + 1,2-diisotetradecanoyl-sn-glycerol 3-phosphate | cytosol | 2.3.1.51 | - | -
isotetradecanoyl-phosphatidic acid phosphatase | H2O + 1,2-diisotetradecanoyl-sn-glycerol 3-phosphate -> Phosphate + H+ + 1,2-Diisotetradecanoyl-sn-glycerol | cytosol | 3.1.3.4 | - | -
isotetradecanoyl-Diacylglycerol kinase | ATP + 1,2-Diisotetradecanoyl-sn-glycerol -> ADP + 1,2-diisotetradecanoyl-sn-glycerol 3-phosphate | cytosol | 2.7.1.107 | - | -
isopentadecanoyl-glycerol-3-phosphate O-acyltransferase | Glycerol-3-phosphate + fa3coa -> CoA + 1-isopentadecanoyl-sn-glycerol 3-phosphate | cytosol | 2.3.1.15 | - | -
isopentadecanoyl-1-acylglycerol-3-phosphate O-acyltransferase | fa3coa + 1-isopentadecanoyl-sn-glycerol 3-phosphate -> CoA + 1,2-diisopentadecanoyl-sn-glycerol 3-phosphate | cytosol | 2.3.1.51 | - | -
isopentadecanoyl-phosphatidic acid phosphatase | H2O + 1,2-diisopentadecanoyl-sn-glycerol 3-phosphate -> Phosphate + H+ + 1,2-Diisopentadecanoyl-sn-glycerol | cytosol | 3.1.3.4 | - | -
isopentadecanoyl-Diacylglycerol kinase | ATP + 1,2-Diisopentadecanoyl-sn-glycerol -> ADP + 1,2-diisopentadecanoyl-sn-glycerol 3-phosphate | cytosol | 2.7.1.107 | - | -
anteisopentadecanoyl-glycerol-3-phosphate O-acyltransferase | Glycerol-3-phosphate + fa4coa -> CoA + 1-anteisopentadecanoyl-sn-glycerol 3-phosphate | cytosol | 2.3.1.15 | - | -
anteisopentadecanoyl-1-acylglycerol-3-phosphate O-acyltransferase | fa4coa + 1-anteisopentadecanoyl-sn-glycerol 3-phosphate -> CoA + 1,2-dianteisopentadecanoyl-sn-glycerol 3-phosphate | cytosol | 2.3.1.51 | - | -
anteisopentadecanoyl-phosphatidic acid phosphatase | H2O + 1,2-dianteisopentadecanoyl-sn-glycerol 3-phosphate -> Phosphate + H+ + 1,2-Dianteisopentadecanoyl-sn-glycerol | cytosol | 3.1.3.4 | - | -
anteisopentadecanoyl-Diacylglycerol kinase | ATP + 1,2-Dianteisopentadecanoyl-sn-glycerol -> ADP + 1,2-dianteisopentadecanoyl-sn-glycerol 3-phosphate | cytosol | 2.7.1.107 | - | -
isohexadecanoyl-glycerol-3-phosphate O-acyltransferase | Glycerol-3-phosphate + fa6coa -> CoA + 1-isohexadecanoyl-sn-glycerol 3-phosphate | cytosol | 2.3.1.15 | - | -
isohexadecanoyl-1-acylglycerol-3-phosphate O-acyltransferase | fa6coa + 1-isohexadecanoyl-sn-glycerol 3-phosphate -> CoA + 1,2-diisohexadecanoyl-sn-glycerol 3-phosphate | cytosol | 2.3.1.51 | - | -
isohexadecanoyl-phosphatidic acid phosphatase | H2O + 1,2-diisohexadecanoyl-sn-glycerol 3-phosphate -> Phosphate + H+ + 1,2-Diisohexadecanoyl-sn-glycerol | cytosol | 3.1.3.4 | - | -
isohexadecanoyl-Diacylglycerol kinase | ATP + 1,2-Diisohexadecanoyl-sn-glycerol -> ADP + 1,2-diisohexadecanoyl-sn-glycerol 3-phosphate | cytosol | 2.7.1.107 | - | -
fatty-acid-CoA ligase (hexadecenoate transport via vectoral Co-A coupling) | ATP + CoA + H+ + hexadecenoate -> PPi + AMP + Hexadecenoyl-CoA | cytosol | 6.2.1.3 | - | -
myristoyl-1-acylglycerol-3-phosphate O-acyltransferase | Myristoyl-CoA + 1-tetradecanoyl-sn-glycerol 3-phosphate -> CoA + 1,2-ditetradecanoyl-sn-glycerol 3-phosphate | cytosol | 2.3.1.51 | - | -
Phosphatidate phosphatase (n-C14:0) | H2O + 1,2-ditetradecanoyl-sn-glycerol 3-phosphate -> Phosphate + H+ + 1,2-Diacyl-sn-glycerol ditetradecanoyl | cytosol | 3.1.3.4 | - | -
diacylglycerol kinase (n-C14:0) | ATP + 1,2-Diacyl-sn-glycerol ditetradecanoyl -> ADP + 1,2-ditetradecanoyl-sn-glycerol 3-phosphate | cytosol | 2.7.1.107 | - | -
fatty-acid-CoA ligase (octadecenoate transport via vectoral Co-A coupling) | ATP + CoA + H+ + octadecenoate -> PPi + AMP + Octadecenoyl-CoA | cytosol | 6.2.1.3 | - | -
Lysophospholipase L1 (2-acylglycerophosphotidate, n-C14:1) (periplasm) | H2O + 1-tetradec-7-enoyl-sn-glycerol 3-phosphate -> H+ + Glycerol-3-phosphate + tetradecenoate | cytosol | 3.1.1.5 | - | -
fatty-acid-CoA ligase (tetradecenoate transport via vectoral Co-A coupling) | ATP + CoA + H+ + tetradecenoate -> PPi + AMP + Tetradecenoyl-CoA | cytosol | 6.2.1.3 | - | -
Phosphatidate phosphatase (n-C18:1) | H2O + 1,2-dioctadec-11-enoyl-sn-glycerol 3-phosphate -> Phosphate + H+ + 1,2-Diacyl-sn-glycerol dioctadec-11-enoyl | cytosol | 3.1.3.4 | - | -
diacylglycerol kinase (n-C18:1) | ATP + 1,2-Diacyl-sn-glycerol dioctadec-11-enoyl -> ADP + 1,2-dioctadec-11-enoyl-sn-glycerol 3-phosphate | cytosol | 2.7.1.107 | - | -
Phosphatidate phosphatase (n-C14:1) | H2O + 1,2-ditetradec-7-enoyl-sn-glycerol 3-phosphate -> Phosphate + H+ + 1,2-Diacyl-sn-glycerol ditetradec-7-enoyl | cytosol | 3.1.3.4 | - | -
diacylglycerol kinase (n-C14:1) | ATP + 1,2-Diacyl-sn-glycerol ditetradec-7-enoyl -> ADP + 1,2-ditetradec-7-enoyl-sn-glycerol 3-phosphate | cytosol | 2.7.1.107 | - | -
1-tetradecanoyl-sn-glycerol 3-phosphate O-acyltransferase (n-C12:0) | Dodecanoyl-ACP + 1-dodecanoyl-sn-glycerol 3-phosphate -> ACP + 1,2-didodecanoyl-sn-glycerol 3-phosphate | cytosol | 2.3.1.51 | - | -
Phosphatidate phosphatase (n-C12:0) | H2O + 1,2-didodecanoyl-sn-glycerol 3-phosphate -> Phosphate + H+ + 1,2-Diacyl-sn-glycerol didodecanoyl | cytosol | 3.1.3.4 | - | -
diacylglycerol kinase (n-C12:0) | ATP + 1,2-Diacyl-sn-glycerol didodecanoyl -> ADP + 1,2-didodecanoyl-sn-glycerol 3-phosphate | cytosol | 2.7.1.107 | - | -
Lysophospholipase L1 (2-acylglycerophosphotidate, n-C12:0) (periplasm) | H2O + 1-dodecanoyl-sn-glycerol 3-phosphate -> H+ + Glycerol-3-phosphate + ddca | cytosol | 3.1.1.5 | - | -
Glycerone phosphate phosphohydrolase (alkaline optimum) | H2O + Glycerone-phosphate -> Phosphate + H+ + Glycerone | cytosol | 3.1.3.1 | - | -
Dethiobiotin:sulfur sulfurtransferase | 2 S + Dethiobiotin -> BIOT + H2S | cytosol | 2.8.1.6 | - | -
Biotin:apo-[acetyl-CoA:carbondioxide ligase (ADP-forming)] ligase | ATP + H+ + BIOT + Apo-[acetyl-CoA carboxylase] -> PPi + AMP + Holo-[acetyl-CoA carboxylase] | cytosol | 6.3.4.15 | - | -
D-Galactose:NAD+ 1-oxidoreductase | NADH + Dulcose -> NAD + 3 H+ + Galactose | cytosol | 1.1.1.21 | - | -
aldose-1-epimerase | beta D-Galactose <-> Galactose | cytosol | 5.1.3.3 | - | -
D-Galactose:NADP+ 1-oxidoreductase | NADPH + Dulcose -> NADP + 3 H+ + Galactose | cytosol | 1.1.1.21 | - | -
sn-Glycero-3-phospho-1-inositol glycerophosphohydrolase | H2O + sn-glycero-3-Phospho-1-inositol -> Glycerol-3-phosphate + L-Inositol | cytosol | 3.1.4.44, 3.1.4.46 | - | -
5-Methyltetrahyfrofolate:(acceptor) oxidoreductase | 5-10-Methylenetetrahydrofolate + FADH2 <-> FAD + 5-Methyltetrahydrofolate | cytosol | 1.5.1.20, 1.7.99.5 | - | -
S-(5-deoxy-D-ribos-5-yl)-L-homocysteine homocysteine-lyase | H2O + S-Ribosylhomocysteine -> D-Ribose + Homocysteine | cytosol | 4.4.1.21 | - | -
citrate hydro-lyase | Citrate <-> Isocitrate | cytosol | 4.2.1.3 | - | -
ATP:cellobiose 6-phosphotransferase | ATP + CELB -> ADP + cellobiose 6-phoshate | cytosol | 2.7.1.85 | - | -
6-Phospho-beta-D-glucosyl-(1,4)-D-gluxose glucohydrolase | H2O + cellobiose 6-phoshate -> D-Glucose + D-glucose-6-phosphate | cytosol | 3.2.1.86 | - | -
xylose isomerase | D-Glucose <-> D-Fructose | cytosol | 5.3.1.5 | - | -
ATP:D-fructose 6-phosphotransferase | ATP + D-Fructose -> ADP + D-fructose-6-phosphate | cytosol | 2.7.1.1, 2.7.1.4 | - | -
Amylomaltase (maltohexaose) | Maltose + Maltohexaose <-> D-Glucose + Maltoheptaose | cytosol | 2.4.1.25 | - | -
Glucokinase | ATP + D-Glucose -> ADP + beta-D-Glucose 6-phosphate | cytosol | 2.7.1.2 | - | -
beta-glucosidase (methyl-alpha-D-glucoside) | H2O + alpha-Methyl-D-glucoside <-> D-Glucose + Methanol | cytosol | 3.2.1.21 | - | -
beta-glucosidase | H2O + beta-Methylglucoside <-> D-Glucose + Methanol | cytosol | 3.2.1.21 | - | -
Protein-L-glutamate-O4-methyl-ester acylhydrolase | H2O + Protein glutamate methyl ester <-> H+ + Methanol + Protein glutamate | cytosol | 3.1.1.61 | - | -
S-Adenosyl-L-methionine:protein-L-glutamate O-methyltransferase | S-Adenosyl-L-methionine + Protein glutamate -> S-Adenosyl-homocysteine + Protein glutamate methyl ester | cytosol | 2.1.1.80 | - | -
Lactose 6-phosphate galactohydrolase | H2O + Lactose-6-phosphate -> Phosphate + H+ + LACT | cytosol | 3.2.1.23 | - | -
Lactose galactohydrolase | H2O + LACT -> D-Glucose + Galactose | cytosol | 3.2.1.108, 3.2.1.23 | - | -
butanoate:NAD+ delta2-oxidoreductase | NADH + H+ + 2-Butenoate -> NAD + Butyrate | cytosol | 1.3.1.31 | - | -
Isomaltose 6-alpha-D-glucanohydrolase | H2O + Brachiose -> 2 D-Glucose | cytosol | 3.2.1.10 | - | -
N-Acyl-O-acetylneuraminate O-acetylesterase | H2O + N-Acetyl-O-acetylneuraminate -> Acetate + H+ + Neu5Ac | cytosol | 3.1.1.53 | - | -
Pyrimidine-5'-nucleotide phosphoribo(deoxyribo)hydrolase | H2O + Pyrimidine 5'-nucleotide -> 3 H+ + ribose-5-phosphate + Pyrimidine | cytosol | 3.2.2.10 | - | -
NTP phosphohydrolase | H2O + NTP -> Phosphate + H+ + NDP | cytosol | 3.6.1.15 | - | -
Purine nucleoside:orthophosphate ribosyltransferase | Phosphate + H+ + Nebularine <-> Purine + Ribose 1-phosphate | cytosol | 2.4.2.1 | - | -
Shikimate:NADP+ 5-oxidoreductase | NADPH + H+ + 5-Dehydroshikimate -> NADP + Shikimate | cytosol | 1.1.1.25 | - | -
O-Succinyl-L-homoserine succinate-lyase (adding cysteine) | Succinate + Cystathionine <-> L-Cysteine + O-Succinyl-L-homoserine | cytosol | 2.5.1.48, 4.2.99.9 | - | -
NG,NG-Dimethyl-L-arginine dimethylamidohydrolase | H2O + NG,NG-Dimethyl-L-arginine -> Citrulline + (CH3)2NH | cytosol | 3.5.3.18 | - | -
L-Arabinono-1,5-lactone lactonohydrolase | H2O + L-Arabinono-1,5-lactone -> H+ + L-Arabinonate | cytosol | 3.1.1.17 | - | -
Lactaldehyde:NAD+ 1-oxidoreductase | NADH + H+ + 2-Oxopropanal -> NAD + Lactaldehyde | cytosol | 1.1.1.21 | - | -
Propane-1,2-diol:NAD+ 1-oxidoreductase | NADPH + H+ + Lactaldehyde -> NADP + 1,2-Propanediol | cytosol | 1.1.1.21 | - | -
2-Acyl-sn-glycero-3-phosphocholine acylhydrolase | H2O + 3-Lysolecithin -> Carboxylic acid + H+ + Glycerophosphocholine | cytosol | 3.1.1.5 | - | -
D-O-Phosphoserine phosphohydrolase | H2O + D-O-Phosphoserine -> Phosphate + H+ + D-Serine | cytosol | 3.1.3.3 | - | -
dTDPglucose 4-epimerase | dTDPglucose <-> dTDP-galactose | cytosol | 5.1.3.2 | - | -
2-Acetolactate methylmutase | 2-Oxo-3-hydroxyisovalerate -> ALCTT | cytosol | 5.4.99.3, 1.1.1.86 | - | -
(2R,3S)-2,3-dimethylmalate hydro-lyase (dimethylmaleate-forming) | (2R,3S)-2,3-Dimethylmalate <-> H2O + Dimethylmaleic acid | cytosol | 4.2.1.85 | - | -
3',5'-Cyclic-nucleotide 5'-nucleotidohydrolase | H2O + 3',5'-Cyclic nucleotide -> Nucleoside 5'-phosphate | cytosol | 3.1.4.17 | - | -
Galactosylglycerol galactohydrolase | H2O + Galactosylglycerol -> Glycerol + Galactose | cytosol | 3.2.1.23 | - | -
(S,S)-Butane-2,3-diol:NAD+ oxidoreductase | NAD + (S,S)-2,3-Butanediol <-> NADH + H+ + (S)-Acetoin | cytosol | 1.1.1.76 | - | -
Digalactosylceramide galactohydrolase | H2O + Digalactosylceramide -> Galactose + Cerebroside | cytosol | 3.2.1.22 | - | -
L-Glutaminyl-peptide gamma-gluramyltransferase (cyclizing) | H+ + L-Glutaminyl-peptide -> NH3 + 5-Oxoprolyl-peptide | cytosol | 2.3.2.5 | - | -
N-Acetylmuramoyl-Ala amidohydrolase | H2O + N-Acetylmuramoyl-Ala <-> L-Alanine + N-Acetyl-D-muramoate | cytosol | 3.5.1.28 | - | -
g-glutamyltransferase | L-Alanine + GSH <-> Cys-Gly + 5-L-Glutamyl-L-alanine | cytosol | 2.3.2.2 | - | -
N-Acetylmuramoyl-Ala amidohydrolase | H2O + N-Acetylmuramoyl-Ala <-> L-Alanine + N-Acetylmuramate | cytosol | 3.5.1.28 | - | -
Trihexosylceramide N-acetylhexosaminohydrolase | H2O + Globoside -> N-Acetyl-D-chondrosamine + Trihexosylceramide | cytosol | 3.2.1.52 | - | -
3-Phospho-D-erythronate hydro-lyase | 3-Phospho-D-erythronate <-> H2O + Phosphoenol-4-deoxy-3-tetrulosonate | cytosol | 4.2.1.11 | - | -
(S)-4-Amino-5-oxopentanoate:NADP+ 5-oxidoreductase | NADP + Phosphate + L-Glutamate1-semialdehyde <-> NADPH + L-Glutamyl 1-phosphate | cytosol | 1.2.1.41 | - | -
3beta-hydroxy-4beta-methyl-5alpha-cholest-7-ene-4alpha- | NAD + 3beta-Hydroxy-4beta-methyl-5alpha-cholest-7-ene-4alpha-carboxylate <-> NADH + CO2 + 4alpha-Methyl-5alpha-cholest-7-en-3-one | cytosol | 1.1.1.170 | - | -
3beta-hydroxy-4beta-methyl-5alpha-cholest-7-ene-4alpha- | NADP + 3beta-Hydroxy-4beta-methyl-5alpha-cholest-7-ene-4alpha-carboxylate <-> NADPH + CO2 + 4alpha-Methyl-5alpha-cholest-7-en-3-one | cytosol | 1.1.1.170 | - | -
Glycodeoxycholate amidohydrolase | H2O + Glycodeoxycholate <-> Glycine + Deoxycholate | cytosol | 3.5.1.24 | - | -
acetyl-phosphate ammonia:thioredoxin disulfide | Phosphate + Glycine + 2 H+ + trdrd -> H2O + NH3 + Acetylphosphate + trdox | cytosol | 1.21.4.2 | - | -
acetyl-phosphate methylamine:thioredoxin disulfide | H2O + Methanamine + Acetylphosphate + trdox <-> Phosphate + 2 H+ + Sarcosine + trdrd | cytosol | 1.21.4.3 | - | -
APSPTi | APS + trdrd -> AMP + Sulfite + trdox | cytosol | 1.8.4.10 | - | -
cysteine synthase (Thiosulfate) | H2S2O3 + O-Acetyl-L-serine + trdrd -> Acetate + Sulfite + L-Cysteine + trdox | cytosol | 4.2.99.8, 2.5.1.47, 2.5.1.49 | - | -
2'-Deoxyribonucleoside triphosphate:oxydized-thioredoxin | Ribonucleoside triphosphate + trdrd -> H2O + 2'-Deoxyribonucleoside triphosphate + trdox | cytosol | 1.17.4.2 | - | -
acetyl-phosphate trimethylamine:thioredoxin disulfide | Phosphate + 2 H+ + BET + trdrd -> H2O + Acetylphosphate + (CH3)3N + trdox | cytosol | 1.21.4.4 | - | -
Taurodeoxycholate amidohydrolase | H2O + Taurodeoxycholate <-> Taurine + Deoxycholate | cytosol | 3.5.1.24 | - | -
1-(1-Alkenyl)-sn-glycero-3-phosphocholine acylhydrolase | H2O + 1-Alkenylglycerophosphocholine -> H+ + Glycerophosphocholine + Alkenate | cytosol | 3.1.1.5 | - | -
UDPgalactose:beta-D-galactosyl-1,4-N-acetyl-D-glucosamine | UDP-galactose + N-Acetyllactosamine <-> UDP + alpha-D-Galactosyl-1,3-beta-D-galactosyl-1,4-N-acetyl-D-glucosamine | cytosol | 2.4.1.87 | - | -
UDPgalactose:beta-D-galactosyl-beta-1,4-N-acetyl-D-glucosaminyl- | UDP-galactose + beta-D-Galactosyl-beta-1,4-N-acetyl-D-glucosaminylglycopeptide <-> UDP + alpha-D-Galactosyl-1,3-D-galactosylbeta-1,4-N-acetyglucosaminyl- glycopeptide | cytosol | 2.4.1.87 | - | -
ATP:L-methione S-adenosyltransferase | H2O + ATP + Selenomethionine <-> Phosphate + PPi + Se-Adenosylselenomethionine | cytosol | 2.5.1.6 | - | -
dTDP-6-deoxy-L-mannose:NADP+ 4-oxidoreductase | NADPH + H+ + GDP-4-oxo-L-rhamnose -> NADP + GDP-L-rhamnose | cytosol | 1.1.1.133 | - | -
ATP:adenylylsulfate 3'-phosphotransferase | ATP + Adenylylselenate <-> ADP + H+ + 3'-Phosphoadenylylselenate | cytosol | 2.7.1.25 | - | -
Se-Adenosylselenohomocysteine hydrolase | H2O + Se-Adenosylselenohomocysteine <-> Adenosine + Selenohomocysteine | cytosol | 3.3.1.1 | - | -
Bilirubin beta-diglucuronide glucuronosohydrolase | 2 H2O + 4 H+ + Bilirubin-bisglucuronoside -> 2 Glucuronate + D-Urobilinogen | cytosol | 3.2.1.31 | - | -
Bilirubin beta-diglucuronide glucuronosohydrolase | 2 H2O + 6 H+ + Bilirubin-bisglucuronoside + Donor <-> 2 Glucuronate + D-Urobilinogen + Oxidized donor | cytosol | 1.-.-.-, 3.2.1.31 | - | -
Undecaprenyl-diphospho-N-acetylmuramoyl-(N-acetylglucosamine)- | ATP + NH3 + Undecaprenyl-diphospho-N-acetylmuramoyl--N-acetylglucosamine-L-ala-D-glu-meso-2-6-diaminopimeloyl-D-ala-D-ala -> ADP + Phosphate + H+ + Undecaprenyl-diphospho-N-acetylmuramoyl-(N-acetylglucosamine)-L-alanyl-D-glutaminyl-meso-2,6-diaminopimeloyl-D-alanyl-D-alanine | cytosol | 6.3.1.2 | - | -
Gal-beta1->3GalNAc-beta1->4Gal-beta1->4Glc-beta1->1'Cer | H2O + GA1 -> Galactose + GA2 | cytosol | 3.2.1.23 | - | -
beta-D-Galactosyl-1,4-beta-D-glucosylceramide | H2O + GA2 -> N-Acetyl-D-chondrosamine + LacCer | cytosol | 3.2.1.52 | - | -
Acylneuraminyl hydrolase | H2O + GQ1 -> Neu5Ac + GT1b | cytosol | 3.2.1.18 | - | -
rxn03467 | H2O + GT1b -> Neu5Ac + GD1b | cytosol | 3.2.1.18 | - | -
trans-hexaprenyltranstransferase | Isopentenyldiphosphate + all-trans-Hexaprenyl diphosphate -> PPi + all-trans-Heptaprenyl diphosphate | cytosol | 2.5.1.30 | - | -
rxn12008 | Isopentenyldiphosphate + all-trans-Heptaprenyl diphosphate -> PPi + Farnesylfarnesylgeraniol | cytosol | 2.5.1.- | - | -
(E)-octaprenyl-diphosphate:isopentenyl-diphosphate | Isopentenyldiphosphate + Farnesylfarnesylgeraniol -> PPi + Solanesyl diphosphate | cytosol | 2.5.1.11 | - | -
(E)-nonaprenyl-diphosphate:isopentenyl-diphosphatenonaprenyltranstransferase | Isopentenyldiphosphate + Solanesyl diphosphate -> PPi + all trans Decaprenyl diphosphate | cytosol | 2.5.1.- | - | -
di-trans,poly-cis-decaprenyl-diphosphate:isopentenyl-diphosphate | Isopentenyldiphosphate + all trans Decaprenyl diphosphate -> PPi + Bactoprenyl diphosphate | cytosol | 2.5.1.31 | - | -
murein polymerizing transglycosylase 2 (three linked units) | Undecaprenyl-diphospho-N-acetylmuramoyl--N-acetylglucosamine-L-ala-D-glu-meso-2-6-diaminopimeloyl-D-ala-D-ala + two linked disacharide pentapeptide murein units (uncrosslinked, middle of chain) <-> Bactoprenyl diphosphate + three linked disacharide pentapeptide murein units (uncrosslinked, middle of chain) | cytosol | - | - | -
murein crosslinking transpeptidase 1A:(A2pm->D-ala) (periplasm) | three linked disacharide pentapeptide murein units (uncrosslinked, middle of chain) <-> 2 D-Alanine + three disacharide linked murein units (pentapeptide crosslinked tetrapeptide (A2pm->D-ala) tetrapeptide corsslinked tetrapeptide (A2pm->D-ala)) (middle of chain) | cytosol | - | - | -
murein D,D-carboxypeptidase (murein5px4p) (periplasm) | H2O + two disacharide linked murein units, pentapeptide crosslinked tetrapeptide (A2pm->D-ala) (middle of chain) <-> D-Alanine + two disacharide linked murein units, tetrapeptide corsslinked tetrapeptide (A2pm->D-ala) (middle of chain) | cytosol | 3.4.16.4 | - | -
murein D,D-carboxypeptidase (murein5px4px4p) (periplasm) | H2O + three disacharide linked murein units (pentapeptide crosslinked tetrapeptide (A2pm->D-ala) tetrapeptide corsslinked tetrapeptide (A2pm->D-ala)) (middle of chain) <-> D-Alanine + three disacharide linked murein units (tetrapeptide crosslinked tetrapeptide (A2pm->D-ala) & tetrapeptide corsslinked tetrapeptide (A2pm->D-ala)) (middle of chain) | cytosol | 3.4.16.4 | - | -
murein D,D-carboxypeptidase (murein5p5p) (periplasm) | H2O + two linked disacharide pentapeptide murein units (uncrosslinked, middle of chain) <-> D-Alanine + two linked disacharide pentapeptide and tetrapeptide murein units (uncrosslinked, middle of chain) | cytosol | 3.4.16.4 | - | -
murein D,D-carboxypeptidase (murein5p4p) (periplasm) | H2O + two linked disacharide pentapeptide and tetrapeptide murein units (uncrosslinked, middle of chain) <-> D-Alanine + two linked disacharide tetrapeptide murein units (uncrosslinked, middle of chain) | cytosol | 3.4.16.4 | - | -
murein D,D-carboxypeptidase (murein5p3p) (periplasm) | H2O + two linked disacharide pentapeptide and tripeptide murein units (uncrosslinked, middle of chain) <-> D-Alanine + two linked disacharide tetrapeptide and tripeptide murein units (uncrosslinked, middle of chain) | cytosol | 3.4.16.4 | - | -
murein L,D-carboxypeptidase (murein4p4p) (periplasm) | H2O + two linked disacharide tetrapeptide murein units (uncrosslinked, middle of chain) <-> D-Alanine + two linked disacharide tetrapeptide and tripeptide murein units (uncrosslinked, middle of chain) | cytosol | 3.4.17.13 | - | -
murein L,D-carboxypeptidase (murein4p3p) (periplasm) | H2O + two linked disacharide tetrapeptide and tripeptide murein units (uncrosslinked, middle of chain) <-> D-Alanine + two linked disacharide tripeptide murein units (uncrosslinked, middle of chain) | cytosol | 3.4.17.13 | - | -
D-alanine-poly(phosphoribitol) ligase | 45 ATP + 45 D-Alanine + Prenol-45n teichoic acid -> 45 PPi + 45 AMP + Prenol-45n teichoic acid-alanine substituted | cytosol | 6.1.1.13 | - | -
murein D,D-endopeptidase (murein5px4p) (periplasm) | H2O + two disacharide linked murein units, pentapeptide crosslinked tetrapeptide (A2pm->D-ala) (middle of chain) <-> two linked disacharide pentapeptide and tetrapeptide murein units (uncrosslinked, middle of chain) | cytosol | - | - | -
nitric oxide, NAD(P)H2:oxygen oxidoreductase | NADH + 2 O2 + 2 NO -> NAD + H+ + 2 Nitrate | cytosol | 1.14.12.17 | - | -
Nitrite:(acceptor) oxidoreductase | 2 H+ + 2 Cytochrome c2+ + Nitrate -> H2O + Nitrite + 2 Cytochrome c3+ | cytosol | 1.7.99.4 | - | -
nitric oxide, NADPH2:oxygen oxidoreductase | NADPH + 2 O2 + 2 NO -> NADP + H+ + 2 Nitrate | cytosol | 1.14.12.17 | - | -
ferreirin:NADP+ oxidoreductase | NADPH + H+ + Dehydroferreirin <-> NADP + Ferreirin | cytosol | 1.3.1.45 | - | -
rxn04866 | NADPH + H+ + GDP-4-keto-6-L-deoxygalactose -> NADP + GDP-L-fucose | cytosol | 1.1.1.271 | - | -
L-iditol:NAD+ 2-oxidoreductase | NADH + H+ + L-Sorbose -> NAD + L-Iditol | cytosol | 1.1.1.14 | - | -
5'-ribonucleotide phosphohydrolase | H2O + 5'-Ribonucleotide -> Phosphate + H+ + Ribonucleoside | cytosol | 3.1.3.5 | - | -
S-prenyl-L-cysteine:oxygen oxidoreductase | H2O + O2 + Prenyl-L-cysteine -> H2O2 + L-Cysteine + Prenal | cytosol | 1.8.3.5 | - | -
FACOAL140(ISO) | ATP + CoA + H+ + fa1 -> PPi + AMP + fa1coa | cytosol | 6.2.1.3 | - | -
FACOAL150(anteiso) | ATP + CoA + H+ + fa4 -> PPi + AMP + fa4coa | cytosol | 6.2.1.3 | - | -
FACOAL150(ISO) | ATP + CoA + H+ + fa3 -> PPi + AMP + fa3coa | cytosol | 6.2.1.3 | - | -
FACOAL160(ISO) | ATP + CoA + H+ + fa6 -> PPi + AMP + fa6coa | cytosol | 6.2.1.3 | - | -
FACOAL170(anteiso) | ATP + CoA + H+ + fa12 -> PPi + AMP + fa12coa | cytosol | 6.2.1.3 | - | -
FACOAL170(ISO) | ATP + CoA + H+ + fa11 -> PPi + AMP + fa11coa | cytosol | 6.2.1.3 | - | -
rxn05778 | NADH + NH3 + 2-Oxo acid -> H2O + NAD + alpha-Amino acid | cytosol | 1.4.1.1, 1.4.1.2, 1.4.1.3, 1.4.1.4, 1.4.1.5, 1.4.1.7, 1.4.1.8, 1.4.1.9, 1.4.1.10, 1.4.1.12, 1.4.1.15, 1.4.1.19, 1.4.1.20 | - | -
rxn05779 | NADPH + NH3 + 2-Oxo acid -> H2O + NADP + alpha-Amino acid | cytosol | 1.4.1.1, 1.4.1.2, 1.4.1.3, 1.4.1.4, 1.4.1.5, 1.4.1.7, 1.4.1.8, 1.4.1.9, 1.4.1.10, 1.4.1.12, 1.4.1.15, 1.4.1.19, 1.4.1.20 | - | -
Acyl phosphate phosphohydrolase | H2O + Acyl phosphate -> Phosphate + Carboxylic acid + 2 H+ | cytosol | 3.6.1.7 | - | -
primary_alcohol:NADP+ oxidoreductase | NADPH + H+ + RCHO -> NADP + 1-Alcohol | cytosol | 1.1.1.2, 1.1.1.71 | - | -
Orthophosphoric-monoester phosphohydrolase (alkaline optimum) | H2O + Phosphate monoester -> Phosphate + Alcohol + H+ | cytosol | 3.1.3.1, 3.1.3.2 | - | -
Dethiobiotin:sulfur sulfurtransferase | 2 S-Adenosyl-L-methionine + S + Dethiobiotin -> 2 L-Methionine + BIOT + 2 5'-Deoxyadenosine | cytosol | 2.8.1.6 | - | -
Formate acetyltransferase-glycine | S-Adenosyl-L-methionine + Dihydroflavodoxin + [Formate C-acetyltransferase]-glycine <-> L-Methionine + 5'-Deoxyadenosine + Flavodoxin semiquinone + [Formate C-acetyltransferase]-glycin-2-yl radical | cytosol | 1.97.1.4 | - | -
L-Histidinal:NAD+ oxidoreductase | 2 NADH + H+ + L-Histidine -> H2O + 2 NAD + L-Histidinal | cytosol | 1.1.1.23 | - | -
2-Lysophosphatidylcholine acylhydrolase | 2 H2O + Lecithin -> 2 Carboxylic acid + 2 H+ + Glycerophosphocholine | cytosol | 3.1.1.5 | - | -
triacylglycerol acylhydrolase | H2O + Triglyceride -> Carboxylic acid + H+ + 1,2-Diacyl-sn-glycerol | cytosol | 3.1.1.3, 3.1.1.34, 3.1.1.79 | - | -
1,2-Diacyl-sn-glycerol acylhydrolase | H2O + 1,2-Diacyl-sn-glycerol -> Carboxylic acid + H+ + 2-Glyceride | cytosol | 3.1.1.3 | - | -
acyl-[acyl-carrier-protein]:NAD+ oxidoreductase | NADH + H+ + trans-2,3-Dehydroacyl-[acyl-carrier protein] -> NAD + Acyl-[acyl-carrier protein] | cytosol | 1.3.1.9 | - | -